One subsystem of AUG25_reduced_model_CF_WT_P6_Bio141 (LewisLabUCSD/iCHO3K), a genome-scale metabolic model of an organism or community that the file does not name: 181 reactions and 33 genes.

1. Dimethylallyltranstransferase, EC 2.5.1.1
   isopentenyl diphosphate + dimethylallyl diphosphate -> diphosphate + geranyl diphosphate  (cytosol)
   Genes: Fdps or Ggps1

2. Geranyltranstransferase, EC 2.5.1.10
   isopentenyl diphosphate + geranyl diphosphate -> diphosphate + farnesyl diphosphate  (cytosol)
   Genes: Ggps1 or Fdps

3. RE3372
   dimethylallyl diphosphate + farnesyl diphosphate <-> diphosphate + trans,trans,cis-geranyl-geranyl-pp  (cytosol)

4. farnesyltranstransferase, EC 2.5.1.29
   isopentenyl diphosphate + farnesyl diphosphate -> diphosphate + trans,trans,cis-geranyl-geranyl-pp  (cytosol)
   Genes: Ggps1

5. Hydroxymethylglutaryl CoA reductase (ir), EC 1.1.1.34
   2 H+ + 2 NADPH + hydroxymethylglutaryl coa c27h39n7o20p3s -> CoA + 2 NADP+ + (r)-mevalonate; 3,5-dihydroxy-3-methylvaleric acid  (peroxisome)
   Genes: Hmgcr

6. mevalonate kinase (atp), EC 2.7.1.36
   atp c10h12n5o13p3 + (r)-mevalonate; 3,5-dihydroxy-3-methylvaleric acid -> H+ + adp c10h12n5o10p2 + r 5 phosphomevalonate c6h10o7p  (peroxisome)
   Genes: Mvk

7. phosphomevalonate kinase, EC 2.7.4.2
   atp c10h12n5o13p3 + r 5 phosphomevalonate c6h10o7p -> r 5 diphosphomevalonate c6h10o10p2 + adp c10h12n5o10p2  (peroxisome)
   Genes: Pmvk

8. diphosphomevalonate decarboxylase, EC 4.1.1.33
   r 5 diphosphomevalonate c6h10o10p2 + atp c10h12n5o13p3 -> co2 + isopentenyl diphosphate + adp c10h12n5o10p2 + phosphate  (peroxisome)
   Genes: Mvd

9. dimethylallyltranstransferase, EC 2.5.1.1
   dimethylallyl diphosphate + isopentenyl diphosphate -> geranyl diphosphate + diphosphate  (peroxisome)
   Genes: Fdps

10. geranyltranstransferase, EC 2.5.1.10
   isopentenyl diphosphate + geranyl diphosphate -> diphosphate + farnesyl diphosphate  (peroxisome)
   Genes: Fdps

11. isopentenyl-diphosphate D-isomerase, EC 5.3.3.2
   isopentenyl diphosphate <-> dimethylallyl diphosphate  (peroxisome)
   Genes: Idi1 or Idi2

12. Hydroxymethylglutaryl CoA synthase (ir)
   h2o + acetyl-coa + acetoacetyl-coa -> H+ + CoA + hydroxymethylglutaryl coa c27h39n7o20p3s  (cytosol)
   Genes: Hmgcs1

13. hydroxymethylglutaryl-CoA lyase, EC 4.1.3.4
   hydroxymethylglutaryl coa c27h39n7o20p3s -> acetyl-coa + acetoacetate  (peroxisome)
   Genes: Hmgcl

14. acetyl-CoA C-acetyltransferase, mitochondrial, EC 2.3.1.9
   2 acetyl-coa -> CoA + acetoacetyl-coa  (peroxisome)
   Genes: Acat1

15. (S)-3-Hydroxy-3-methylglutaryl-CoA acetoacetyl-CoA-lyase (CoA-acetylating) Synthesis and degradation of ketone bodies / Valine, leucine and isoleucine degradation / Butanoate metabolism EC:2.3.3.10
   H+ + CoA + hydroxymethylglutaryl coa c27h39n7o20p3s <-> h2o + acetyl-coa + acetoacetyl-coa  (peroxisome)
   Genes: Hmgcs1

16. (S)-2, 3-Epoxysqualene Mutase (Cyclizing, Lanosterol-Forming)
   squalene 2,3-epoxide -> lanosterol  (cytosol)
   Genes: Lss

17. Sterol 14Alpha-Demethylase
   H+ + o2 + NADPH + lanosterol -> h2o + NADP+ + 4,4-dimethyl-14alpha-hydroxymethyl-5alpha-cholesta-8,24-dien-3beta-ol  (cytosol)
   Genes: LOC100762189

18. Sterol 14Alpha-Demethylase
   H+ + o2 + NADPH + 4,4-dimethyl-14alpha-hydroxymethyl-5alpha-cholesta-8,24-dien-3beta-ol -> 2 h2o + NADP+ + 4,4-dimethyl-14alpha-formyl-5alpha-cholesta-8,24-dien-3beta-ol  (cytosol)
   Genes: LOC100762189

19. Sterol 14Alpha-Demethylase
   o2 + NADPH + 4,4-dimethyl-14alpha-formyl-5alpha-cholesta-8,24-dien-3beta-ol -> h2o + formate + NADP+ + 4,4-dimethyl-5alpha-cholesta-8,14,24-trien-3beta-ol  (cytosol)
   Genes: LOC100762189

20. 4, 4-Dimethyl-5A-Cholesta-8, 24-Dien-3B-Ol:NADP+ D14-Oxidoreductase
   H+ + NADPH + 4,4-dimethyl-5alpha-cholesta-8,14,24-trien-3beta-ol -> NADP+ + 14-demethyllanosterol  (cytosol)
   Genes: Lbr or Tm7sf2

21. Methylsterol Monooxygenase
   H+ + o2 + NADPH + 14-demethyllanosterol -> h2o + NADP+ + 4'-hydroxymethyl-4'-methyl-5'-cholesta-8,24-dien-3'-ol  (cytosol)
   Genes: Msmo1 or Faxdc2

22. Methylsterol Monooxygenase
   H+ + o2 + NADPH + 4'-hydroxymethyl-4'-methyl-5'-cholesta-8,24-dien-3'-ol -> 2 h2o + NADP+ + 4'-formyl-4'-methyl-5'-cholesta-8,24-dien-3'-ol  (cytosol)
   Genes: Msmo1 or Faxdc2

23. Methylsterol Monooxygenase
   H+ + o2 + NADPH + 4'-formyl-4'-methyl-5'-cholesta-8,24-dien-3'-ol -> h2o + NADP+ + 4alpha-methylzymosterol-4-carboxylate  (cytosol)
   Genes: Msmo1 or Faxdc2

24. 3Beta-Hydroxysteroid-4Alpha-Carboxylate 3-Dehydrogenase (Decarboxylating)
   NADP+ + 4alpha-methylzymosterol-4-carboxylate -> H+ + co2 + NADPH + 3-keto-4-methylzymosterol  (cytosol)
   Genes: Nsdhl

25. 3Beta-Hydroxysteroid 3-Dehydrogenase
   H+ + NADPH + 3-keto-4-methylzymosterol <-> NADP+ + 4alpha-methylzymosterol  (cytosol)
   Genes: Hsd17b7

26. Methylsterol Monooxygenase
   H+ + o2 + NADPH + 4alpha-methylzymosterol -> h2o + NADP+ + 4'-hydroxymethyl-5'-cholesta-8,24-dien-3'-ol  (cytosol)
   Genes: Msmo1 or Faxdc2

27. Methylsterol Monooxygenase
   H+ + o2 + NADPH + 4'-hydroxymethyl-5'-cholesta-8,24-dien-3'-ol -> 2 h2o + NADP+ + 4'-formyl-5'-cholesta-8,24-dien-3'-ol  (cytosol)
   Genes: Msmo1 or Faxdc2

28. Methylsterol Monooxygenase
   H+ + o2 + NADPH + 4'-formyl-5'-cholesta-8,24-dien-3'-ol -> h2o + NADP+ + 4'-carboxy-5'-cholesta-8,24-dien-3'-ol  (cytosol)
   Genes: Msmo1 or Faxdc2

29. 3Beta-Hydroxysteroid-4Alpha-Carboxylate 3-Dehydrogenase (Decarboxylating)
   NADP+ + 4'-carboxy-5'-cholesta-8,24-dien-3'-ol -> H+ + co2 + NADPH + 5alpha-Cholesta-8,24-dien-3-one  (cytosol)
   Genes: Nsdhl

30. 3Beta-Hydroxysteroid 3-Dehydrogenase
   H+ + NADPH + 5alpha-Cholesta-8,24-dien-3-one -> NADP+ + zymosterol c27h44o  (cytosol)
   Genes: Hsd17b7

31. Cholestenol Delta-Isomerase
   zymosterol c27h44o -> 5alpha-cholesta-7,24-dien-3beta-ol  (cytosol)
   Genes: Ebp

32. HMR 1516
   H+ + o2 + NADPH + 5alpha-cholesta-7,24-dien-3beta-ol -> 2 h2o + NADP+ + 7-dehydrodesmosterol  (cytosol)
   Genes: Sc5d

33. GapFill-R07507
   H+ + NADPH + 7-dehydrodesmosterol <-> NADP+ + cholesta-5,7-dien-3beta-ol  (cytosol)
   Genes: Dhcr24

34. GapFill-R07215
   H+ + o2 + NADPH + 5alpha-cholest-7-en-3beta-ol <-> 2 h2o + NADP+ + cholesta-5,7-dien-3beta-ol  (cytosol)
   Genes: Sc5d

35. Cholesterol:NADP+ Delta7-Oxidoreductase
   H+ + NADPH + cholesta-5,7-dien-3beta-ol -> NADP+ + chsterol c  (cytosol)
   Genes: Dhcr7

36. esterification of cholesterol to cholesterol ester within enterocytes
   chsterol c + rtotalcoa c -> CoA + cholesterol ester  (cytosol)
   Genes: Soat1 or Soat2

37. sterol O-acyltransferase (acyl-Coenzyme A: cholesterol acyltransferase) 1
   chsterol c + R group 1 Coenzyme A -> CoA + cholesterol ester  (cytosol)
   Genes: Soat1 or Soat2

38. sterol O-acyltransferase (acyl-Coenzyme A: cholesterol acyltransferase) 1
   chsterol c + r group 2 coenzyme a -> CoA + cholesterol ester  (cytosol)
   Genes: Soat1 or Soat2

39. RE2410, EC 1.3.1.21
   H+ + NADPH + 7-dehydrodesmosterol <-> NADP+ + desmosterol; 3beta-cholesta-5,24-dien-3-ol  (cytosol)

40. Cholesterol:NADP+ Delta24-Oxidoreductase
   H+ + NADPH + desmosterol; 3beta-cholesta-5,24-dien-3-ol -> NADP+ + chsterol c  (cytosol)
   Genes: Dhcr24

41. 3Beta-Hydroxysteroid-4Alpha-Carboxylate 3-Dehydrogenase (Decarboxylating)
   NAD+ + 4alpha-methylzymosterol-4-carboxylate -> H+ + NADH + co2 + 3-keto-4-methylzymosterol  (cytosol)
   Genes: Nsdhl

42. Cytochrome P450 Lanosterol 14-Alpha-Demethylase (NADP)
   2 H+ + 3 o2 + 3 NADPH + lanosterol -> 4 h2o + formate + 3 NADP+ + 4,4-dimethyl-5alpha-cholesta-8,14,24-trien-3beta-ol  (cytosol)
   Genes: LOC100762189

43. RE2407C
   H+ + NADPH + lanosterol <-> NADP+ + 24,25-dihydrolanosterol  (cytosol)

44. Sterol 14Alpha-Demethylase
   H+ + o2 + NADPH + 24,25-dihydrolanosterol -> h2o + NADP+ + 4,4-dimethyl-14alpha-hydroxymethyl-5alpha-cholest-8-en-3beta-ol  (cytosol)
   Genes: LOC100762189

45. Sterol 14Alpha-Demethylase
   H+ + o2 + NADPH + 4,4-dimethyl-14alpha-hydroxymethyl-5alpha-cholest-8-en-3beta-ol -> 2 h2o + NADP+ + 4,4-dimethyl-14alpha-formyl-5alpha-cholest-8-en-3beta-ol  (cytosol)
   Genes: LOC100762189

46. Sterol 14Alpha-Demethylase
   o2 + NADPH + 4,4-dimethyl-14alpha-formyl-5alpha-cholest-8-en-3beta-ol -> h2o + formate + NADP+ + 4,4-dimethyl-5alpha-cholesta-8,14-dien-3beta-ol  (cytosol)
   Genes: LOC100762189

47. Delta14-Sterol Reductase
   H+ + NADPH + 4,4-dimethyl-5alpha-cholesta-8,14-dien-3beta-ol -> NADP+ + 4,4-dimethylcholesta-8(9)-en-3beta-ol  (cytosol)
   Genes: Lbr or Tm7sf2

48. Methylsterol Monooxygenase
   H+ + o2 + NADPH + 4,4-dimethylcholesta-8(9)-en-3beta-ol -> h2o + NADP+ + 4'-hydroxymethyl-4'-methyl-5'-cholesta-8-en-3'-ol  (cytosol)
   Genes: Msmo1 or Faxdc2

49. Methylsterol Monooxygenase
   H+ + o2 + NADPH + 4'-hydroxymethyl-4'-methyl-5'-cholesta-8-en-3'-ol -> 2 h2o + NADP+ + 4'-formyl-4'-methyl-5'-cholesta-8-en-3'-ol  (cytosol)
   Genes: Msmo1 or Faxdc2

50. Methylsterol Monooxygenase
   H+ + o2 + NADPH + 4'-formyl-4'-methyl-5'-cholesta-8-en-3'-ol -> h2o + NADP+ + 4'-carboxy-4'-methyl-5'-cholesta-8-en-3'-ol  (cytosol)
   Genes: Msmo1 or Faxdc2

51. 3Beta-Hydroxysteroid-4Alpha-Carboxylate 3-Dehydrogenase (Decarboxylating)
   NADP+ + 4'-carboxy-4'-methyl-5'-cholesta-8-en-3'-ol -> H+ + co2 + NADPH + 4'-methyl-5'-cholesta-8-en-3-one  (cytosol)
   Genes: Nsdhl

52. 3Beta-Hydroxysteroid 3-Dehydrogenase
   H+ + NADPH + 4'-methyl-5'-cholesta-8-en-3-one -> NADP+ + 4'-methyl-cholesta-8-enol  (cytosol)
   Genes: Hsd17b7

53. Methylsterol Monooxygenase
   H+ + o2 + NADPH + 4'-methyl-cholesta-8-enol -> h2o + NADP+ + 4alpha-hydroxymethyl-5alpha-cholesta-8-en-3beta-ol  (cytosol)
   Genes: Msmo1 or Faxdc2

54. Methylsterol Monooxygenase
   H+ + o2 + NADPH + 4alpha-hydroxymethyl-5alpha-cholesta-8-en-3beta-ol -> 2 h2o + NADP+ + 4alpha-formyl-5alpha-cholesta-8-en-3beta-ol  (cytosol)
   Genes: Msmo1 or Faxdc2

55. Methylsterol Monooxygenase
   H+ + o2 + NADPH + 4alpha-formyl-5alpha-cholesta-8-en-3beta-ol -> h2o + NADP+ + 4'-carboxy-5'-cholesta-8-en-3'-ol  (cytosol)
   Genes: Msmo1 or Faxdc2

56. 3Beta-Hydroxysteroid-4Alpha-Carboxylate 3-Dehydrogenase (Decarboxylating)
   NADP+ + 4'-carboxy-5'-cholesta-8-en-3'-ol -> H+ + co2 + NADPH + 5alpha-cholest-8-en-3-one  (cytosol)
   Genes: Nsdhl

57. 3Beta-Hydroxysteroid 3-Dehydrogenase
   H+ + NADPH + 5alpha-cholest-8-en-3-one -> NADP+ + 5alpha-cholest-8-en-3beta-ol  (cytosol)
   Genes: Hsd17b7

58. RE3136
   5alpha-cholest-8-en-3beta-ol <-> 5alpha-cholest-7-en-3beta-ol  (cytosol)
   Genes: Ebp

59. HMR 1557
   H+ + NADH + o2 + 5alpha-cholest-7-en-3beta-ol -> 2 h2o + NAD+ + cholesta-5,7-dien-3beta-ol  (cytosol)
   Genes: Sc5d

60. cholesterol monooxygenase, EC 1.14.15.6
   H+ + o2 + NADPH + chsterol c -> h2o + NADP+ + 20-hydroxycholesterol  (mitochondrion)

61. Squalene synthase, EC 2.5.1.21
   H+ + NADPH + 2 farnesyl diphosphate -> NADP+ + 2 diphosphate + squalene c30h50  (endoplasmic reticulum)
   Genes: Fdft1

62. Presqualene Diphosphate:Farnesyl-Diphosphate Farnesyltransferase
   H+ + NADPH + presqualene diphosphate <-> NADP+ + diphosphate + squalene c30h50  (endoplasmic reticulum)
   Genes: Fdft1

63. Squalene epoxidase, endoplasmic reticular (NADP), EC 1.14.13.132, 1.14.14.17, 1.14.99.7
   o2 + H+ + NADPH + squalene c30h50 -> h2o + NADP+ + s squalene 2 3 epoxide c30h50o  (endoplasmic reticulum)
   Genes: Sqle

64. lanosterol synthase, EC 5.4.99.7
   s squalene 2 3 epoxide c30h50o -> lanosterol c30h50o  (endoplasmic reticulum)
   Genes: Lss

65. cytochrome P450 lanosterol 14-alpha-demethylase
   3 o2 + 2 H+ + 3 NADPH + lanosterol c30h50o -> 4 h2o + 3 NADP+ + 4 4 dimethylcholesta 8 14 24 trienol c29h46o + formate  (endoplasmic reticulum)
   Genes: LOC100762189

66. C-14 sterol reductase
   H+ + NADPH + 4 4 dimethylcholesta 8 14 24 trienol c29h46o <-> NADP+ + 4 4 dimethylzymosterol c29h48o  (endoplasmic reticulum)
   Genes: Tm7sf2

67. C-4 sterol methyl oxidase (4,4-dimethylzymosterol)
   3 o2 + 3 H+ + 3 NADPH + 4 4 dimethylzymosterol c29h48o -> 4 h2o + 3 NADP+ + 4 methylzymosterol intermediate 1 c29h46o3  (endoplasmic reticulum)
   Genes: Msmo1 or Faxdc2

68. C-3 sterol dehydrogenase (4-methylzymosterol)
   NADP+ + 4 methylzymosterol intermediate 1 c29h46o3 <-> co2 + H+ + NADPH + 4 methylzymosterol intermediate 2 c28h44o  (endoplasmic reticulum)
   Genes: Nsdhl or LOC100768776

69. C-4 methyl sterol oxidase
   o2 + NADP+ + 4 methylzymosterol intermediate 2 c28h44o -> co2 + H+ + NADPH + 5alpha-Cholesta-8,24-dien-3-one  (endoplasmic reticulum)
   Genes: Nsdhl

70. C-3 sterol keto reductase (zymosterol)
   H+ + NADPH + 5alpha-Cholesta-8,24-dien-3-one -> NADP+ + zymosterol c27h44o  (endoplasmic reticulum)
   Genes: Hsd17b7

71. 24-dehydrocholesterol reductase [Precursor]
   zymosterol c27h44o + FADH2 -> FAD + 5alpha-cholest-8-en-3beta-ol  (endoplasmic reticulum)
   Genes: Dhcr24

72. 3-beta-hydroxysteroid-delta(8),delta(7)-isomerase, EC 5.3.3.5
   5alpha-cholest-8-en-3beta-ol <-> 5alpha-cholest-7-en-3beta-ol  (endoplasmic reticulum)
   Genes: Ebp

73. Lathosterol oxidase, EC 1.14.21.6
   o2 + H+ + NADPH + 5alpha-cholest-7-en-3beta-ol -> 2 h2o + NADP+ + cholesta-5,7-dien-3beta-ol  (endoplasmic reticulum)
   Genes: Sc5d or Cyp7a1

74. 7-dehydrocholesterol reductase, EC 1.3.1.21
   H+ + NADPH + cholesta-5,7-dien-3beta-ol -> NADP+ + chsterol c  (endoplasmic reticulum)
   Genes: Dhcr7

75. Acyl Coenzyme A:Cholesterol O-Acyltransferase
   chsterol c + lauroyl coenzyme a -> CoA + cholest-5-en-3beta-yl dodecanoate  (endoplasmic reticulum)
   Genes: Soat1 or Soat2

76. Steryl-Ester Acylhydrolase
   h2o + cholest-5-en-3beta-yl dodecanoate -> H+ + chsterol c + dodecanoic acid  (endoplasmic reticulum)
   Genes: Lipa or Cel

77. Acyl Coenzyme A:Cholesterol O-Acyltransferase
   chsterol c + tridecanoyl coenzyme a -> CoA + cholesterol-ester-tridec  (endoplasmic reticulum)
   Genes: Soat1 or Soat2

78. Steryl-Ester Acylhydrolase
   h2o + cholesterol-ester-tridec -> H+ + chsterol c + tridecanoic acid  (endoplasmic reticulum)
   Genes: Lipa or Cel

79. Acyl Coenzyme A:Cholesterol O-Acyltransferase
   chsterol c + myristoyl coenzyme a -> CoA + cholest-5-en-3beta-yl tetradecanoate  (endoplasmic reticulum)
   Genes: Soat1 or Soat2

80. Steryl-Ester Acylhydrolase
   h2o + cholest-5-en-3beta-yl tetradecanoate -> H+ + chsterol c + tetradecanoic acid  (endoplasmic reticulum)
   Genes: Lipa or Cel

81. Acyl Coenzyme A:Cholesterol O-Acyltransferase
   chsterol c + 9e-tetradecenoyl coenzyme a -> CoA + cholest-5-en-3b-yl (9z-tetradecenoate)  (endoplasmic reticulum)
   Genes: Soat1 or Soat2

82. Steryl-Ester Acylhydrolase
   h2o + cholest-5-en-3b-yl (9z-tetradecenoate) -> H+ + chsterol c + 9e-tetradecenoic acid (n-c14:1)  (endoplasmic reticulum)
   Genes: Lipa or Cel

83. Acyl Coenzyme A:Cholesterol O-Acyltransferase
   chsterol c + cis-7-tetradecenoyl-CoA -> CoA + cholesterol-ester-7-tetrade  (endoplasmic reticulum)
   Genes: Soat1 or Soat2

84. Steryl-Ester Acylhydrolase
   h2o + cholesterol-ester-7-tetrade -> H+ + chsterol c + 7z-tetradecenoic acid  (endoplasmic reticulum)
   Genes: Lipa or Cel

85. Acyl Coenzyme A:Cholesterol O-Acyltransferase
   chsterol c + (5Z)-tetradecenoyl-CoA(4-) -> CoA + cholesterol-ester-5-tetra  (endoplasmic reticulum)
   Genes: Soat1 or Soat2

86. Steryl-Ester Acylhydrolase
   h2o + cholesterol-ester-5-tetra -> H+ + chsterol c + 5z-tetradecenoic acid  (endoplasmic reticulum)
   Genes: Lipa or Cel

87. Acyl Coenzyme A:Cholesterol O-Acyltransferase
   chsterol c + pentadecanoyl coenzyme a -> CoA + cholest-5-en-3b-yl (pentadecanoate)  (endoplasmic reticulum)
   Genes: Soat1 or Soat2

88. Steryl-Ester Acylhydrolase
   h2o + cholest-5-en-3b-yl (pentadecanoate) -> H+ + chsterol c + pentadecanoic acid  (endoplasmic reticulum)
   Genes: Lipa or Cel

89. Acyl Coenzyme A:Cholesterol O-Acyltransferase
   chsterol c + 7z-hexadecenoyl coenzyme a -> CoA + cholesterol-ester-7-hexa  (endoplasmic reticulum)
   Genes: Soat1 or Soat2

90. Steryl-Ester Acylhydrolase
   h2o + cholesterol-ester-7-hexa -> H+ + chsterol c + 7z-hexadecenoic acid  (endoplasmic reticulum)
   Genes: Lipa or Cel

91. Acyl Coenzyme A:Cholesterol O-Acyltransferase
   chsterol c + heptadecanoyl coenzyme a -> CoA + cholest-5-en-3b-yl (heptadecanoate)  (endoplasmic reticulum)
   Genes: Soat1 or Soat2

92. Steryl-Ester Acylhydrolase
   h2o + cholest-5-en-3b-yl (heptadecanoate) -> H+ + chsterol c + margaric acid  (endoplasmic reticulum)
   Genes: Lipa or Cel

93. Acyl Coenzyme A:Cholesterol O-Acyltransferase
   chsterol c + 10z-heptadecenoyl coenzyme a -> CoA + cholest-5-en-3b-yl (9z-heptadecenoate)  (endoplasmic reticulum)
   Genes: Soat1 or Soat2

94. Steryl-Ester Acylhydrolase
   h2o + cholest-5-en-3b-yl (9z-heptadecenoate) -> H+ + chsterol c + 10z-heptadecenoic acid  (endoplasmic reticulum)
   Genes: Lipa or Cel

95. Acyl Coenzyme A:Cholesterol O-Acyltransferase
   chsterol c + 9z-heptadecenoyl coenzyme a -> CoA + cholesterol-ester-9-heptade  (endoplasmic reticulum)
   Genes: Soat1 or Soat2

96. Steryl-Ester Acylhydrolase
   h2o + cholesterol-ester-9-heptade -> H+ + chsterol c + 9z-heptadecenoic acid  (endoplasmic reticulum)
   Genes: Lipa or Cel

97. Acyl Coenzyme A:Cholesterol O-Acyltransferase
   chsterol c + 13z-octadecenoyl coenzyme a -> CoA + cholesterol-ester-13-octade  (endoplasmic reticulum)
   Genes: Soat1 or Soat2

98. Steryl-Ester Acylhydrolase
   h2o + cholesterol-ester-13-octade -> H+ + chsterol c + 13z-octadecenoic acid  (endoplasmic reticulum)
   Genes: Lipa or Cel

99. Acyl Coenzyme A:Cholesterol O-Acyltransferase
   chsterol c + cis-vaccenoyl CoA -> CoA + cholesterol-ester-cis-vac  (endoplasmic reticulum)
   Genes: Soat1 or Soat2

100. Steryl-Ester Acylhydrolase
   h2o + cholesterol-ester-cis-vac -> H+ + chsterol c + vaccenic acid  (endoplasmic reticulum)
   Genes: Lipa or Cel

101. Acyl Coenzyme A:Cholesterol O-Acyltransferase
   chsterol c + 9e-octadecenoic acid -> CoA + cholesterol-ester-9-octa  (endoplasmic reticulum)
   Genes: Soat1 or Soat2

102. Steryl-Ester Acylhydrolase
   h2o + cholesterol-ester-9-octa -> H+ + chsterol c + elaidic acid  (endoplasmic reticulum)
   Genes: Lipa or Cel

103. Acyl Coenzyme A:Cholesterol O-Acyltransferase
   chsterol c + 6Z,9Z-octadecadienoyl-CoA -> CoA + cholesterol-ester-6,9-octa  (endoplasmic reticulum)
   Genes: Soat1 or Soat2

104. Steryl-Ester Acylhydrolase
   h2o + cholesterol-ester-6,9-octa -> H+ + chsterol c + linoelaidic acid (all trans c18:2)  (endoplasmic reticulum)
   Genes: Lipa or Cel

105. Acyl Coenzyme A:Cholesterol O-Acyltransferase
   chsterol c + nonadecanoyl coenzyme a -> CoA + cholest-5-en-3beta-yl nonadecanoate  (endoplasmic reticulum)
   Genes: Soat1 or Soat2

106. Steryl-Ester Acylhydrolase
   h2o + cholest-5-en-3beta-yl nonadecanoate -> H+ + chsterol c + nonadecanoic acid  (endoplasmic reticulum)
   Genes: Lipa or Cel

107. Acyl Coenzyme A:Cholesterol O-Acyltransferase
   chsterol c + arachidyl coenzyme a -> CoA + cholest-5-en-3beta-yl eicosanoate  (endoplasmic reticulum)
   Genes: Soat1 or Soat2

108. Steryl-Ester Acylhydrolase
   h2o + cholest-5-en-3beta-yl eicosanoate -> H+ + chsterol c + arachidic acid  (endoplasmic reticulum)
   Genes: Lipa or Cel

109. Acyl Coenzyme A:Cholesterol O-Acyltransferase
   chsterol c + 13z-eicosenoyl coenzyme a -> CoA + cholesterol-ester-13-eicose  (endoplasmic reticulum)
   Genes: Soat1 or Soat2

110. Steryl-Ester Acylhydrolase
   h2o + cholesterol-ester-13-eicose -> H+ + chsterol c + 13z-eicosenoic acid  (endoplasmic reticulum)
   Genes: Lipa or Cel

111. Acyl Coenzyme A:Cholesterol O-Acyltransferase
   chsterol c + 11-cis-eicosenoyl-coa -> CoA + cholest-5-en-3beta-yl (11z-eicosenoate)  (endoplasmic reticulum)
   Genes: Soat1 or Soat2

112. Steryl-Ester Acylhydrolase
   h2o + cholest-5-en-3beta-yl (11z-eicosenoate) -> H+ + chsterol c + 11-cis-eicosenoate  (endoplasmic reticulum)
   Genes: Lipa or Cel

113. Acyl Coenzyme A:Cholesterol O-Acyltransferase
   chsterol c + 9z-eicosenoyl coenzyme a -> CoA + cholesterol-ester-9-eicose  (endoplasmic reticulum)
   Genes: Soat1 or Soat2

114. Steryl-Ester Acylhydrolase
   h2o + cholesterol-ester-9-eicose -> H+ + chsterol c + 9z-eicosenoic acid  (endoplasmic reticulum)
   Genes: Lipa or Cel

115. Acyl Coenzyme A:Cholesterol O-Acyltransferase
   chsterol c + 8z,11z-eicosadienoyl coenzyme a -> CoA + cholesterol-ester-8,11-eico  (endoplasmic reticulum)
   Genes: Soat1 or Soat2

116. Steryl-Ester Acylhydrolase
   h2o + cholesterol-ester-8,11-eico -> H+ + chsterol c + 8z,11z-eicosadienoic acid  (endoplasmic reticulum)
   Genes: Lipa or Cel

117. Acyl Coenzyme A:Cholesterol O-Acyltransferase
   chsterol c + 5z,8z,11z-eicosatrienoyl coenzyme a -> CoA + cholesterol-ester-5,8,11-eico  (endoplasmic reticulum)
   Genes: Soat1 or Soat2

118. Steryl-Ester Acylhydrolase
   h2o + cholesterol-ester-5,8,11-eico -> chsterol c + 5z,8z,11z-eicosatrienoic acid  (endoplasmic reticulum)
   Genes: Lipa or Cel

119. Acyl Coenzyme A:Cholesterol O-Acyltransferase
   chsterol c + heneicosanoyl coenzyme a -> CoA + cholesterol-ester-heneico  (endoplasmic reticulum)
   Genes: Soat1 or Soat2

120. Steryl-Ester Acylhydrolase
   h2o + cholesterol-ester-heneico -> H+ + chsterol c + heneicosanoic acid  (endoplasmic reticulum)
   Genes: Lipa or Cel

121. Acyl Coenzyme A:Cholesterol O-Acyltransferase
   chsterol c + docosanoyl coenzyme a -> CoA + cholest-5-en-3beta-yl docosanoate  (endoplasmic reticulum)
   Genes: Soat1 or Soat2

122. Steryl-Ester Acylhydrolase
   h2o + cholest-5-en-3beta-yl docosanoate -> H+ + chsterol c + docosanoic acid  (endoplasmic reticulum)
   Genes: Lipa or Cel

123. Acyl Coenzyme A:Cholesterol O-Acyltransferase
   chsterol c + Docosenoyl-CoA -> CoA + cholest-5-en-3b-yl (13z-docosenoate)  (endoplasmic reticulum)
   Genes: Soat1 or Soat2

124. Steryl-Ester Acylhydrolase
   h2o + cholest-5-en-3b-yl (13z-docosenoate) -> H+ + chsterol c + 13-docosenoate  (endoplasmic reticulum)
   Genes: Lipa or Cel

125. Acyl Coenzyme A:Cholesterol O-Acyltransferase
   chsterol c + 11z-docosenoyl coenzyme a -> CoA + cholesterol-ester-11-docose  (endoplasmic reticulum)
   Genes: Soat1 or Soat2

126. Steryl-Ester Acylhydrolase
   h2o + cholesterol-ester-11-docose -> H+ + chsterol c + 11z-docosenoic acid  (endoplasmic reticulum)
   Genes: Lipa or Cel

127. Acyl Coenzyme A:Cholesterol O-Acyltransferase
   chsterol c + tricosanoyl coenzyme a -> CoA + cholesterol-ester-trico  (endoplasmic reticulum)
   Genes: Soat1 or Soat2

128. Steryl-Ester Acylhydrolase
   h2o + cholesterol-ester-trico -> H+ + chsterol c + tricosanoic acid  (endoplasmic reticulum)
   Genes: Lipa or Cel

129. Acyl Coenzyme A:Cholesterol O-Acyltransferase
   chsterol c + Lignoceroyl coenzyme A -> CoA + cholesterol-ester-tetraco  (endoplasmic reticulum)
   Genes: Soat1 or Soat2

130. Steryl-Ester Acylhydrolase
   h2o + cholesterol-ester-tetraco -> H+ + chsterol c + lignocerate  (endoplasmic reticulum)
   Genes: Lipa or Cel

131. Acyl Coenzyme A:Cholesterol O-Acyltransferase
   chsterol c + nervonyl coenzyme a -> CoA + cholest-5-en-3beta-yl (15z-tetracosenoate)  (endoplasmic reticulum)
   Genes: Soat1 or Soat2

132. Steryl-Ester Acylhydrolase
   h2o + cholest-5-en-3beta-yl (15z-tetracosenoate) -> H+ + chsterol c + nervonic acid  (endoplasmic reticulum)
   Genes: Lipa or Cel

133. Acyl Coenzyme A:Cholesterol O-Acyltransferase
   chsterol c + hexacosanoyl coa n c260coa c47h82n7o17p3s -> CoA + cholesterol-ester-hexacosa  (endoplasmic reticulum)
   Genes: Soat1 or Soat2

134. Steryl-Ester Acylhydrolase
   h2o + cholesterol-ester-hexacosa -> H+ + chsterol c + Hexacosanoic acid  (endoplasmic reticulum)
   Genes: Lipa or Cel

135. Acyl Coenzyme A:Cholesterol O-Acyltransferase
   chsterol c + 17z-hexacosenoyl coenzyme a -> CoA + cholesterol-ester-hexecose  (endoplasmic reticulum)
   Genes: Soat1 or Soat2

136. Steryl-Ester Acylhydrolase
   h2o + cholesterol-ester-hexecose -> H+ + chsterol c + 17z-hexacosenoic acid  (endoplasmic reticulum)
   Genes: Lipa or Cel

137. Acyl Coenzyme A:Cholesterol O-Acyltransferase
   chsterol c + stearidonyl coenzyme a -> CoA + cholesterol-ester-6,9,12,15-octa  (endoplasmic reticulum)
   Genes: Soat1 or Soat2

138. Steryl-Ester Acylhydrolase
   h2o + cholesterol-ester-6,9,12,15-octa -> H+ + chsterol c + stearidonic acid c18:4, n-3  (endoplasmic reticulum)
   Genes: Lipa or Cel

139. Acyl Coenzyme A:Cholesterol O-Acyltransferase
   chsterol c + eicosatetranoyl coenzyme a -> CoA + cholesterol-ester-8,11,14,17-eico  (endoplasmic reticulum)
   Genes: Soat1 or Soat2

140. Steryl-Ester Acylhydrolase
   h2o + cholesterol-ester-8,11,14,17-eico -> H+ + chsterol c + omega-3-arachidonic acid  (endoplasmic reticulum)
   Genes: Lipa or Cel

141. Acyl Coenzyme A:Cholesterol O-Acyltransferase
   chsterol c + timnodonyl coenzyme a -> CoA + Cholest-5-En-3Beta-Yl (5Z,8Z,11Z,14Z,17Z-Eicosapentaenoate)  (endoplasmic reticulum)
   Genes: Soat1 or Soat2

142. Steryl-Ester Acylhydrolase
   h2o + Cholest-5-En-3Beta-Yl (5Z,8Z,11Z,14Z,17Z-Eicosapentaenoate) -> H+ + chsterol c + 5,8,11,14,17-eicosapentenoic acid  (endoplasmic reticulum)
   Genes: Lipa or Cel

143. Acyl Coenzyme A:Cholesterol O-Acyltransferase
   chsterol c + clupanodonyl coa -> CoA + cholest-5-en-3beta-yl (7z,10z,13z,16z,19z-docosapentaenoate)  (endoplasmic reticulum)
   Genes: Soat1 or Soat2

144. Steryl-Ester Acylhydrolase
   h2o + cholest-5-en-3beta-yl (7z,10z,13z,16z,19z-docosapentaenoate) -> H+ + chsterol c + docosapentaenoic acid  (endoplasmic reticulum)
   Genes: Lipa or Cel

145. Acyl Coenzyme A:Cholesterol O-Acyltransferase
   chsterol c + tetracosapentaenoyl coenzyme a, n-3 -> CoA + cholesterol-ester-9,12,15,18,21-tetra  (endoplasmic reticulum)
   Genes: Soat1 or Soat2

146. Steryl-Ester Acylhydrolase
   h2o + cholesterol-ester-9,12,15,18,21-tetra -> H+ + chsterol c + 9z,12z,15z,18z,21z-tetracosapentaenoic acid  (endoplasmic reticulum)
   Genes: Lipa or Cel

147. Acyl Coenzyme A:Cholesterol O-Acyltransferase
   chsterol c + tetracosahexaenoyl coenzyme a -> CoA + cholesterol-ester-6,9,12,15,18,21-tetra  (endoplasmic reticulum)
   Genes: Soat1 or Soat2

148. Steryl-Ester Acylhydrolase
   h2o + cholesterol-ester-6,9,12,15,18,21-tetra -> H+ + chsterol c + 6z,9z,12z,15z,18z,21z-tetracosahexaenoic acid  (endoplasmic reticulum)
   Genes: Lipa or Cel

149. Acyl Coenzyme A:Cholesterol O-Acyltransferase
   chsterol c + cervonyl coenzyme a -> CoA + Cholest-5-En-3Beta-Yl (4Z,7Z,10Z,13Z,16Z,19Z-Docosahexaenoate)  (endoplasmic reticulum)
   Genes: Soat1 or Soat2

150. Steryl-Ester Acylhydrolase
   h2o + Cholest-5-En-3Beta-Yl (4Z,7Z,10Z,13Z,16Z,19Z-Docosahexaenoate) -> H+ + chsterol c + cervonic acid, c22:6 n-3  (endoplasmic reticulum)
   Genes: Lipa or Cel

151. Acyl Coenzyme A:Cholesterol O-Acyltransferase
   chsterol c + 11z,14z,17z-eicosatrienoyl coenzyme a -> CoA + cholesterol-ester-11,14,17-eico  (endoplasmic reticulum)
   Genes: Soat1 or Soat2

152. Steryl-Ester Acylhydrolase
   h2o + cholesterol-ester-11,14,17-eico -> H+ + chsterol c + 11z,14z,17z-eicosatrienoic acid  (endoplasmic reticulum)
   Genes: Lipa or Cel

153. Acyl Coenzyme A:Cholesterol O-Acyltransferase
   chsterol c + 13z,16z,19z-docosatrienoyl coenzyme a -> CoA + cholesterol-ester-13,16,19-doco  (endoplasmic reticulum)
   Genes: Soat1 or Soat2

154. Steryl-Ester Acylhydrolase
   h2o + cholesterol-ester-13,16,19-doco -> H+ + chsterol c + 13z,16z,19z-docosatrienoic acid  (endoplasmic reticulum)
   Genes: Lipa or Cel

155. Acyl Coenzyme A:Cholesterol O-Acyltransferase
   chsterol c + dihomo-gamma-linolenyl coenzyme a -> CoA + cholest-5-en-3beta-yl (8z,11z,14z-eicosatrienoate)  (endoplasmic reticulum)
   Genes: Soat1 or Soat2

156. Steryl-Ester Acylhydrolase
   h2o + cholest-5-en-3beta-yl (8z,11z,14z-eicosatrienoate) -> H+ + chsterol c + dihomo-gamma-linolenic acid (n-6)  (endoplasmic reticulum)
   Genes: Lipa or Cel

157. Acyl Coenzyme A:Cholesterol O-Acyltransferase
   chsterol c + adrenyl coenzyme a -> CoA + cholest-5-en-3beta-yl (7z,10z,13z,16z-docosatetraenoate)  (endoplasmic reticulum)
   Genes: Soat1 or Soat2

158. Steryl-Ester Acylhydrolase
   h2o + cholest-5-en-3beta-yl (7z,10z,13z,16z-docosatetraenoate) -> H+ + chsterol c + adrenic acid  (endoplasmic reticulum)
   Genes: Lipa or Cel

159. Acyl Coenzyme A:Cholesterol O-Acyltransferase
   chsterol c + tetracosatetraenoyl coenzyme a -> CoA + cholesterol-ester-9,12,15,18-tetraco  (endoplasmic reticulum)
   Genes: Soat1 or Soat2

160. Steryl-Ester Acylhydrolase
   h2o + cholesterol-ester-9,12,15,18-tetraco -> H+ + chsterol c + 9z,12z,15z,18z-tetracosatetraenoic acid  (endoplasmic reticulum)
   Genes: Lipa or Cel

161. Acyl Coenzyme A:Cholesterol O-Acyltransferase
   chsterol c + tetracosapentaenoyl coenzyme a, n-6 -> CoA + cholesterol-ester-6,9,12,15,18-tetraco  (endoplasmic reticulum)
   Genes: Soat1 or Soat2

162. Steryl-Ester Acylhydrolase
   h2o + cholesterol-ester-6,9,12,15,18-tetraco -> H+ + chsterol c + 6z,9z,12z,15z,18z-tetracosapentaenoic acid  (endoplasmic reticulum)
   Genes: Lipa or Cel

163. Acyl Coenzyme A:Cholesterol O-Acyltransferase
   chsterol c + docosa-4,7,10,13,16-pentaenoyl coenzyme a -> CoA + cholesterol-ester-4,7,10,13,16-docosa  (endoplasmic reticulum)
   Genes: Soat1 or Soat2

164. Steryl-Ester Acylhydrolase
   h2o + cholesterol-ester-4,7,10,13,16-docosa -> H+ + chsterol c + (4z,7z,10z,13z,16z)-docosa-4,7,10,13,16-pentaenoic acid  (endoplasmic reticulum)
   Genes: Lipa or Cel

165. Acyl Coenzyme A:Cholesterol O-Acyltransferase
   chsterol c + (11z,14z)-icosadienoyl coenzyme a -> CoA + cholest-5-en-3beta-yl (11z,14z-eicosadienoate)  (endoplasmic reticulum)
   Genes: Soat1 or Soat2

166. Steryl-Ester Acylhydrolase
   h2o + cholest-5-en-3beta-yl (11z,14z-eicosadienoate) -> H+ + chsterol c + 11z,14z-eicosadienoic acid  (endoplasmic reticulum)
   Genes: Lipa or Cel

167. Acyl Coenzyme A:Cholesterol O-Acyltransferase
   chsterol c + 13z,16z-docosadienoyl coenzyme a -> CoA + cholest-5-en-3beta-yl (13z,16z-docosadienoate)  (endoplasmic reticulum)
   Genes: Soat1 or Soat2

168. Steryl-Ester Acylhydrolase
   h2o + cholest-5-en-3beta-yl (13z,16z-docosadienoate) -> H+ + chsterol c + 13z,16z-docosadienoic acid  (endoplasmic reticulum)
   Genes: Lipa or Cel

169. lanosterol D24-reductase Biosynthesis of steroids EC:1.3.1.72
   NADP+ + 5alpha-cholest-7-en-3beta-ol <-> H+ + NADPH + 5alpha-cholesta-7,24-dien-3beta-ol  (endoplasmic reticulum)
   Genes: Dhcr24

170. 24-dehydrocholesterol reductase [Precursor]
   FADH2 + 5alpha-cholesta-7,24-dien-3beta-ol -> FAD + 5alpha-cholest-7-en-3beta-ol  (endoplasmic reticulum)
   Genes: Dhcr24 or Cyp7a1

171. Lathosterol oxidase
   o2 + H+ + NADPH + 5alpha-cholesta-7,24-dien-3beta-ol -> 2 h2o + NADP+ + 7-dehydrodesmosterol  (endoplasmic reticulum)
   Genes: Sc5d

172. 7-dehydrocholesterol reductase, EC 1.3.1.21
   H+ + NADPH + 7-dehydrodesmosterol -> NADP+ + desmosterol; 3beta-cholesta-5,24-dien-3-ol  (endoplasmic reticulum)
   Genes: Dhcr7

173. 24-dehydrocholesterol reductase [Precursor]
   FADH2 + desmosterol; 3beta-cholesta-5,24-dien-3-ol -> FAD + chsterol c  (endoplasmic reticulum)
   Genes: Dhcr24

174. 24-dehydrocholesterol reductase (NADPH), EC 1.3.1.72
   H+ + NADPH + zymosterol c27h44o <-> NADP+ + 5alpha-cholest-8-en-3beta-ol  (endoplasmic reticulum)
   Genes: Dhcr24

175. 3-beta-hydroxysteroid-delta(8),delta(7)-isomerase, EC 5.3.3.5
   zymosterol c27h44o -> 5alpha-cholesta-7,24-dien-3beta-ol  (endoplasmic reticulum)
   Genes: Ebp

176. C-4 methyl sterol oxidase
   o2 + NAD+ + 4 methylzymosterol intermediate 2 c28h44o -> co2 + H+ + NADH + 5alpha-Cholesta-8,24-dien-3-one  (endoplasmic reticulum)
   Genes: Msmo1 or Nsdhl or Faxdc2

177. C-3 sterol dehydrogenase (4-methylzymosterol), EC 5.3.3.1
   NAD+ + 4 methylzymosterol intermediate 1 c29h46o3 -> co2 + H+ + NADH + 4 methylzymosterol intermediate 2 c28h44o  (endoplasmic reticulum)
   Genes: Nsdhl or LOC100768776

178. Farnesyl-diphosphate farnesyltransferase
   2 farnesyl diphosphate -> presqualene diphosphate + diphosphate  (endoplasmic reticulum)
   Genes: Fdft1

179. Hydroxymethylglutaryl CoA synthase (ir)
   h2o + acetyl-coa + acetoacetyl-coa -> CoA + H+ + hydroxymethylglutaryl coa c27h39n7o20p3s  (mitochondrion)
   Genes: Hmgcs2

180. hydroxymethylglutaryl-CoA lyase, EC 4.1.3.4
   hydroxymethylglutaryl coa c27h39n7o20p3s -> acetyl-coa + acetoacetate  (mitochondrion)
   Genes: Hmgcl

181. acetoacetyl-CoA synthetase, EC 6.2.1.16
   CoA + atp c10h12n5o13p3 + acetoacetate -> amp c10h12n5o7p + diphosphate + acetoacetyl-coa  (mitochondrion)
   Genes: Aacs

Subsystem: CHOLESTEROL METABOLISM